# Microbial metabolism in diverse environments - Acidocella sp. MX-AZ03 (part 2 of 2)
KEGG pathway acim01120
Organism: Acidocella sp. MX-AZ03 (Prokaryotes > Bacteria > Alphaproteobacteria > Acidocella)
Projected from a reference pathway through KEGG orthologs, so not all of it need apply to this organism.

Further reactions:
L-Serine <=> 5,10-Methylenetetrahydromethanopterin. L-Serine + 5,6,7,8-Tetrahydromethanopterin <=> 5,10-Methylenetetrahydromethanopterin + Glycine + H2O (R09099, EC 2.1.2.1). Catalysed by glycine hydroxymethyltransferase: GT370_03940.
2-Phospho-D-glycerate <=> 3-Phospho-D-glycerate (R01518, EC 5.4.2.12). Catalysed by 2,3-bisphosphoglycerate-independent phosphoglycerate mutase: gpmI (GT370_06815).
3-Fumarylpyruvate <=> Fumarate + Pyruvate. 3-Fumarylpyruvate + H2O <=> Fumarate + Pyruvate (R01085, EC 3.7.1.20). Catalysed by fumarylpyruvate hydrolase: GT370_08780.
3,4-Dihydroxybenzoate <=> 3-Carboxy-cis,cis-muconate. 3,4-Dihydroxybenzoate + Oxygen <=> 3-Carboxy-cis,cis-muconate (R01631, EC 1.13.11.3). Catalysed by protocatechuate 3,4-dioxygenase, alpha subunit: pcaG (GT370_14975); protocatechuate 3,4-dioxygenase, beta subunit: pcaH (GT370_14970).
Formate <=> CO2. Formate + NAD+ <=> H+ + CO2 + NADH (R00519, EC 1.17.1.9). Catalysed by formate dehydrogenase major subunit: fdhF (GT370_05325); formate dehydrogenase subunit delta: GT370_05330; formate dehydrogenase subunit gamma: GT370_05315.
S-(Hydroxymethyl)glutathione <=> S-Formylglutathione. S-(Hydroxymethyl)glutathione + NAD+ <=> S-Formylglutathione + NADH + H+ (R06983, EC 1.1.1.284). Catalysed by S-(hydroxymethyl)glutathione dehydrogenase / alcohol dehydrogenase: GT370_19870.
Methylamine <=> N-Methyl-L-glutamate. Methylamine + L-Glutamate <=> Ammonia + N-Methyl-L-glutamate (R01586, EC 2.1.1.21). Catalysed by methylamine---glutamate N-methyltransferase subunit A: GT370_04440; methylamine---glutamate N-methyltransferase subunit B: GT370_04435; methylamine---glutamate N-methyltransferase subunit C: GT370_04430.
N-Methyl-L-glutamate <=> Formaldehyde. N-Methyl-L-glutamate + Acceptor + H2O <=> L-Glutamate + Formaldehyde + Reduced acceptor (R00609, EC 1.5.99.5). Catalysed by methylglutamate dehydrogenase subunit A: GT370_07880; methylglutamate dehydrogenase subunit B: GT370_07875.
3-Hydroxybenzaldehyde <=> 3-Hydroxybenzoate. 3-Hydroxybenzaldehyde + NAD+ + H2O <=> 3-Hydroxybenzoate + NADH + H+ (R07667, EC 1.2.1.28). Catalysed by benzaldehyde dehydrogenase (NAD): GT370_03530.
4-Hydroxybenzaldehyde <=> 4-Hydroxybenzoate. 4-Hydroxybenzaldehyde + NAD+ + H2O <=> 4-Hydroxybenzoate + NADH + H+ (R01293, EC 1.2.1.28). Catalysed by benzaldehyde dehydrogenase (NAD): GT370_03530.
D-Gluconic acid <=> 6-Phospho-D-gluconate. ATP + D-Gluconic acid <=> ADP + 6-Phospho-D-gluconate (R01737, EC 2.7.1.12). Catalysed by gluconokinase: GT370_19115.
D-Gluconic acid <=> 2-Keto-D-gluconic acid. D-Gluconic acid + FAD <=> 2-Keto-D-gluconic acid + FADH2 (R01741, EC 1.1.99.3). Catalysed by gluconate 2-dehydrogenase alpha chain: GT370_02210; gluconate 2-dehydrogenase gamma chain: GT370_02205.
L-Aspartate 4-semialdehyde <=> (2S,4S)-4-Hydroxy-2,3,4,5-tetrahydrodipicolinate. L-Aspartate 4-semialdehyde + Pyruvate <=> (2S,4S)-4-Hydroxy-2,3,4,5-tetrahydrodipicolinate + H2O (R10147, EC 4.3.3.7). Catalysed by 4-hydroxy-tetrahydrodipicolinate synthase: dapA (GT370_01550), GT370_08840, GT370_18570, GT370_20060.
2-Oxohept-3-enedioate <=> 2,4-Dihydroxyhept-2-enedioate. 2-Oxohept-3-enedioate + H2O <=> 2,4-Dihydroxyhept-2-enedioate (R04132, EC 4.2.1.-). Catalysed by 2-oxo-hept-3-ene-1,7-dioate hydratase: GT370_09710.
3-Oxopimeloyl-CoA <=> Glutaryl-CoA. 3-Oxopimeloyl-CoA + CoA <=> Glutaryl-CoA + Acetyl-CoA (R05586, EC 2.3.1.16). Catalysed by acetyl-CoA acyltransferase: GT370_03120.
Xanthine <=> Urate. Xanthine + NAD+ + H2O <=> Urate + NADH + H+ (R02103, EC 1.17.1.4). Catalysed by xanthine dehydrogenase YagS FAD-binding subunit: GT370_00800; xanthine dehydrogenase small subunit: GT370_13035; xanthine dehydrogenase YagT iron-sulfur-binding subunit: paoA (GT370_00795).
5-Hydroxyisourate <=> 5-Hydroxy-2-oxo-4-ureido-2,5-dihydro-1H-imidazole-5-carboxylate. 5-Hydroxyisourate + H2O <=> 5-Hydroxy-2-oxo-4-ureido-2,5-dihydro-1H-imidazole-5-carboxylate (R06601, EC 3.5.2.17). Catalysed by 5-hydroxyisourate hydrolase: GT370_15760.
(S)-Allantoin <=> Allantoate. (S)-Allantoin + H2O <=> Allantoate (R02425, EC 3.5.2.5). Catalysed by allantoinase: puuE (GT370_15755).
Urea <=> HCO3- + Ammonia. Urea + 2 H2O <=> HCO3- + 2 Ammonia (R13420, EC 3.5.1.5). Catalysed by urease subunit alpha: ureC (GT370_02810); urease subunit beta: GT370_03340; urease subunit gamma: GT370_03335; urease subunit gamma/beta: GT370_02815.
Ammonia <=> L-Glutamine. ATP + L-Glutamate + Ammonia <=> ADP + Orthophosphate + L-Glutamine (R00253, EC 6.3.1.2). Catalysed by glutamine synthetase: GT370_07620, GT370_16210, glnA (GT370_16745).
Allantoate <=> (S)-Ureidoglycine. Allantoate + H2O <=> (S)-Ureidoglycine + Ammonia + CO2 (R02423, EC 3.5.3.9). Catalysed by allantoate deiminase: GT370_15780.
Acrylic acid <=> Acrylamide. Acrylic acid + Ammonia <=> Acrylamide + H2O (R05551, EC 3.5.1.4). Catalysed by amidase: GT370_19060.
3'-Phosphoadenylyl sulfate <=> Adenylyl sulfate. 3'-Phosphoadenylyl sulfate + H2O <=> Adenylyl sulfate + Orthophosphate (R00508, EC 3.1.3.7). Catalysed by 3'(2'), 5'-bisphosphate nucleotidase: GT370_09645.
Sulfite <=> Sulfate. Sulfite + Quinone + H2O <=> Sulfate + Hydroquinone (R11487, EC 1.8.5.6). Catalysed by sulfite dehydrogenase (quinone) subunit SoeC: GT370_20005.
Hydrogen sulfide <=> Polysulfide. n Hydrogen sulfide + n Quinone <=> Polysulfide + n Hydroquinone (R10152, EC 1.8.5.4). Catalysed by sulfide:quinone oxidoreductase: GT370_00850.
Thiosulfate <=> Sulfite. Thiosulfate + Cyanide ion <=> Sulfite + Thiocyanate (R01931, EC 2.8.1.1). Catalysed by thiosulfate/3-mercaptopyruvate sulfurtransferase: sseA (GT370_01195).
UDP-glucose <=> UDP-glucuronate. UDP-glucose + H2O + 2 NAD+ <=> UDP-glucuronate + 2 NADH + 2 H+ (R00286, EC 1.1.1.22). Catalysed by UDPglucose 6-dehydrogenase: GT370_13290.
O-Phospho-L-serine <=> L-Serine. O-Phospho-L-serine + H2O <=> L-Serine + Orthophosphate (R00582, EC 3.1.3.3). Catalysed by phosphoserine phosphatase: serB (GT370_16355).
Ethanol <=> Acetaldehyde. Ethanol + NADP+ <=> Acetaldehyde + NADPH + H+ (R00746, EC 1.1.1.2). Catalysed by alcohol dehydrogenase (NADP+): GT370_04445.
Ethanol <=> Acetaldehyde. Ethanol + NAD+ <=> Acetaldehyde + NADH + H+ (R00754, EC 1.1.1.1). Catalysed by S-(hydroxymethyl)glutathione dehydrogenase / alcohol dehydrogenase: GT370_19870; alcohol dehydrogenase, propanol-preferring: adhP (GT370_19705).
D-Fructose 1-phosphate <=> Glycerone phosphate. D-Fructose 1-phosphate <=> Glycerone phosphate + D-Glyceraldehyde (R02568, EC 4.1.2.13). Catalysed by fructose-bisphosphate aldolase, class I: GT370_02080.
alpha-D-Glucose <=> beta-D-Glucose (R01602, EC 5.1.3.3). Catalysed by aldose 1-epimerase: GT370_05275.
D-Glucono-1,5-lactone <=> D-Gluconic acid. D-Glucono-1,5-lactone + H2O <=> D-Gluconic acid (R01519, EC 3.1.1.17). Catalysed by gluconolactonase: GT370_15055.
beta-D-Glucose <=> beta-D-Glucose 6-phosphate. Polyphosphate + beta-D-Glucose <=> Polyphosphate + beta-D-Glucose 6-phosphate (R02187, EC 2.7.1.63). Catalysed by polyphosphate glucokinase: GT370_03015.
alpha-D-Glucose <=> alpha-D-Glucose 6-phosphate. Polyphosphate + alpha-D-Glucose <=> Polyphosphate + alpha-D-Glucose 6-phosphate (R02189, EC 2.7.1.63). Catalysed by polyphosphate glucokinase: GT370_03015.
Benzoyl phosphate <=> Benzoate. Benzoyl phosphate + H2O <=> Benzoate + Orthophosphate (R01421, EC 3.6.1.7). Catalysed by acylphosphatase: GT370_12050.
Pyridoxamine <=> Pyridoxal. Pyridoxamine + H2O + Oxygen <=> Pyridoxal + Ammonia + Hydrogen peroxide (R01710, EC 1.4.3.5). Catalysed by pyridoxamine 5'-phosphate oxidase: pdxH (GT370_04045).
Pyridoxine <=> Pyridoxal. Pyridoxine + Oxygen <=> Pyridoxal + Hydrogen peroxide (R01711, EC 1.4.3.5). Catalysed by pyridoxamine 5'-phosphate oxidase: pdxH.
O-Phospho-L-homoserine <=> L-Threonine. O-Phospho-L-homoserine + H2O <=> L-Threonine + Orthophosphate (R01466, EC 4.2.3.1). Catalysed by threonine synthase: thrC (GT370_16085).
L-Homoserine <=> O-Succinyl-L-homoserine. Succinyl-CoA + L-Homoserine <=> CoA + O-Succinyl-L-homoserine (R01777, EC 2.3.1.46). Catalysed by homoserine O-acetyltransferase/O-succinyltransferase: GT370_09535.
L-Rhamnose <=> L-Rhamnulose (R02437, EC 5.3.1.14). Catalysed by L-rhamnose isomerase / sugar isomerase: rhaI (GT370_18645).
D-Mannonate <=> D-Fructuronate. D-Mannonate + NAD+ <=> D-Fructuronate + NADH + H+ (R02454, EC 1.1.1.57). Catalysed by fructuronate reductase: GT370_00950.
epsilon-Caprolactone <=> 6-Hydroxyhexanoic acid. epsilon-Caprolactone + H2O <=> 6-Hydroxyhexanoic acid (R03751, EC 3.1.1.17). Catalysed by gluconolactonase: GT370_15055.
N-Succinyl-LL-2,6-diaminoheptanedioate <=> LL-2,6-Diaminoheptanedioate. N-Succinyl-LL-2,6-diaminoheptanedioate + H2O <=> Succinate + LL-2,6-Diaminoheptanedioate (R02734, EC 3.5.1.18). Catalysed by succinyl-diaminopimelate desuccinylase: dapE (GT370_05510).
LL-2,6-Diaminoheptanedioate <=> meso-2,6-Diaminoheptanedioate (R02735, EC 5.1.1.7). Catalysed by diaminopimelate epimerase: dapF (GT370_14065).
meso-2,6-Diaminoheptanedioate <=> L-Lysine. meso-2,6-Diaminoheptanedioate <=> L-Lysine + CO2 (R00451, EC 4.1.1.20). Catalysed by diaminopimelate decarboxylase: lysA (GT370_02595).
Vanillate <=> 3,4-Dihydroxybenzoate. Vanillate + Oxygen + NADH + H+ <=> 3,4-Dihydroxybenzoate + NAD+ + H2O + Formaldehyde (R05274, EC 1.14.13.82). Catalysed by vanillate monooxygenase: GT370_03550; vanillate monooxygenase ferredoxin subunit: GT370_03545.
L-Fuculose 1-phosphate <=> (S)-Lactaldehyde + Glycerone phosphate. L-Fuculose 1-phosphate <=> Glycerone phosphate + (S)-Lactaldehyde (R02262, EC 4.1.2.17). Catalysed by L-fuculose-phosphate aldolase: GT370_16500.
D-Fructose <=> D-Fructose 1-phosphate. Protein N(pi)-phospho-L-histidine + D-Fructose <=> Protein histidine + D-Fructose 1-phosphate (R03232, EC 2.7.1.202). Catalysed by fructose PTS system EIIBC or EIIC component: GT370_05285.
2-Carboxy-2,5-dihydro-5-oxofuran-2-acetate <=> 3-Carboxy-cis,cis-muconate (R03307, EC 5.5.1.2). Catalysed by 3-carboxy-cis,cis-muconate cycloisomerase: GT370_14980.
2-Carboxy-2,5-dihydro-5-oxofuran-2-acetate <=> 2-Oxo-2,3-dihydrofuran-5-acetate. 2-Carboxy-2,5-dihydro-5-oxofuran-2-acetate <=> 2-Oxo-2,3-dihydrofuran-5-acetate + CO2 (R03470, EC 4.1.1.44). Catalysed by 4-carboxymuconolactone decarboxylase: pcaC (GT370_14965).
D-Allose 6-phosphate <=> D-Allulose 6-phosphate (R09030, EC 5.3.1.6). Catalysed by ribose 5-phosphate isomerase B: rpiB.
7-Methyl-3-oxo-6-octenoyl-CoA <=> 5-Methylhex-4-enoyl-CoA + Acetyl-CoA. 7-Methyl-3-oxo-6-octenoyl-CoA + CoA <=> 5-Methylhex-4-enoyl-CoA + Acetyl-CoA (R08091, EC 2.3.1.16). Catalysed by acetyl-CoA acyltransferase: GT370_03120.
(2E)-5-Methylhexa-2,4-dienoyl-CoA <=> 3-Hydroxy-5-methylhex-4-enoyl-CoA. (2E)-5-Methylhexa-2,4-dienoyl-CoA + H2O <=> 3-Hydroxy-5-methylhex-4-enoyl-CoA (R08093, EC 4.2.1.17). Catalysed by enoyl-CoA hydratase: GT370_03235.
5-Methyl-3-oxo-4-hexenoyl-CoA <=> 3-Methylcrotonyl-CoA. 5-Methyl-3-oxo-4-hexenoyl-CoA + CoA <=> 3-Methylcrotonyl-CoA + Acetyl-CoA (R08095, EC 2.3.1.16). Catalysed by acetyl-CoA acyltransferase: GT370_03120.
O-Phospho-L-serine <=> 3-Phosphonooxypyruvate. O-Phospho-L-serine + 2-Oxoglutarate <=> 3-Phosphonooxypyruvate + L-Glutamate (R04173, EC 2.6.1.52). Catalysed by phosphoserine aminotransferase: GT370_02960.
2,3,4,5-Tetrahydrodipicolinate <=> (2S,4S)-4-Hydroxy-2,3,4,5-tetrahydrodipicolinate. 2,3,4,5-Tetrahydrodipicolinate + NAD+ + H2O <=> (2S,4S)-4-Hydroxy-2,3,4,5-tetrahydrodipicolinate + NADH + H+ (R04198, EC 1.17.1.8). Catalysed by 4-hydroxy-tetrahydrodipicolinate reductase: dapB (GT370_02290).
2,3,4,5-Tetrahydrodipicolinate <=> (2S,4S)-4-Hydroxy-2,3,4,5-tetrahydrodipicolinate. 2,3,4,5-Tetrahydrodipicolinate + NADP+ + H2O <=> (2S,4S)-4-Hydroxy-2,3,4,5-tetrahydrodipicolinate + NADPH + H+ (R04199, EC 1.17.1.8). Catalysed by 4-hydroxy-tetrahydrodipicolinate reductase: dapB.
Protoanemonin <=> cis-Acetylacrylate. Protoanemonin + H2O <=> cis-Acetylacrylate (R05510, EC 3.1.1.45). Catalysed by carboxymethylenebutenolidase: GT370_13185.
2,3,4,5-Tetrahydrodipicolinate <=> N-Succinyl-2-L-amino-6-oxoheptanedioate. Succinyl-CoA + 2,3,4,5-Tetrahydrodipicolinate + H2O <=> CoA + N-Succinyl-2-L-amino-6-oxoheptanedioate (R04365, EC 2.3.1.117). Catalysed by 2,3,4,5-tetrahydropyridine-2,6-dicarboxylate N-succinyltransferase: dapD (GT370_05515).
N-Succinyl-LL-2,6-diaminoheptanedioate <=> N-Succinyl-2-L-amino-6-oxoheptanedioate. N-Succinyl-LL-2,6-diaminoheptanedioate + 2-Oxoglutarate <=> N-Succinyl-2-L-amino-6-oxoheptanedioate + L-Glutamate (R04475, EC 2.6.1.17). Catalysed by acetylornithine/N-succinyldiaminopimelate aminotransferase: GT370_17145; N-succinyldiaminopimelate aminotransferase: GT370_16755.
cis-4-Carboxymethylenebut-2-en-4-olide <=> 2-Maleylacetate. cis-4-Carboxymethylenebut-2-en-4-olide + H2O <=> 2-Maleylacetate (R03893, EC 3.1.1.45). Catalysed by carboxymethylenebutenolidase: GT370_13185.
Ethanol <=> Acetaldehyde. Ethanol + 2 Ferricytochrome c <=> 2 Ferrocytochrome c + Acetaldehyde + 2 H+ (R05198, EC 1.1.2.8). Catalysed by alcohol dehydrogenase (cytochrome c): GT370_15995.
2-Chloroethanol <=> Chloroacetaldehyde. 2-Chloroethanol + 2 Ferricytochrome c <=> Chloroacetaldehyde + 2 Ferrocytochrome c + 2 H+ (R05285, EC 1.1.2.8). Catalysed by alcohol dehydrogenase (cytochrome c): GT370_15995.
Chloroacetaldehyde <=> Chloroacetic acid. Chloroacetaldehyde + NAD+ + H2O <=> Chloroacetic acid + NADH + H+ (R05286, EC 1.2.1.3). Catalysed by aldehyde dehydrogenase (NAD+): GT370_10775, GT370_20390.
Chloroacetic acid <=> Glycolate. Chloroacetic acid + H2O <=> Glycolate + Hydrochloric acid (R05287, EC 3.8.1.2). Catalysed by 2-haloacid dehalogenase: GT370_00670.
trans-3-Chloro-2-propene-1-ol <=> trans-3-Chloroallyl aldehyde. trans-3-Chloro-2-propene-1-ol + NAD+ <=> trans-3-Chloroallyl aldehyde + NADH + H+ (R05233, EC 1.1.1.1). Catalysed by S-(hydroxymethyl)glutathione dehydrogenase / alcohol dehydrogenase: GT370_19870; alcohol dehydrogenase, propanol-preferring: adhP.
trans-3-Chloroallyl aldehyde <=> trans-3-Chloroacrylic acid. trans-3-Chloroallyl aldehyde + H2O <=> trans-3-Chloroacrylic acid + 2 H+ (R05237, EC 1.2.1.3). Catalysed by aldehyde dehydrogenase (NAD+): GT370_10775, GT370_20390.
cis-3-Chloro-2-propene-1-ol <=> cis-3-Chloroallyl aldehyde. cis-3-Chloro-2-propene-1-ol + NAD+ <=> cis-3-Chloroallyl aldehyde + NADH + H+ (R05234, EC 1.1.1.1). Catalysed by S-(hydroxymethyl)glutathione dehydrogenase / alcohol dehydrogenase: GT370_19870; alcohol dehydrogenase, propanol-preferring: adhP.
cis-3-Chloroallyl aldehyde <=> cis-3-Chloroacrylic acid. cis-3-Chloroallyl aldehyde + H2O <=> cis-3-Chloroacrylic acid + 2 H+ (R05238, EC 1.2.1.3). Catalysed by aldehyde dehydrogenase (NAD+): GT370_10775, GT370_20390.
Benzoylacetyl-CoA <=> Benzoyl-CoA. Benzoylacetyl-CoA + CoA <=> Benzoyl-CoA + Acetyl-CoA (R05506, EC 2.3.1.16). Catalysed by acetyl-CoA acyltransferase: GT370_03120.
cis-2-Chloro-4-carboxymethylenebut-2-en-1,4-olide <=> 2-Chloromaleylacetate. cis-2-Chloro-4-carboxymethylenebut-2-en-1,4-olide + H2O <=> 2-Chloromaleylacetate (R05511, EC 3.1.1.45). Catalysed by carboxymethylenebutenolidase: GT370_13185.
trans-4-Carboxymethylenebut-2-en-4-olide <=> 2-Maleylacetate. trans-4-Carboxymethylenebut-2-en-4-olide + H2O <=> 2-Maleylacetate (R06838, EC 3.1.1.45). Catalysed by carboxymethylenebutenolidase: GT370_13185.
Urea-1-carboxylate <=> CO2. Urea-1-carboxylate + H2O <=> 2 CO2 + 2 Ammonia (R00005, EC 3.5.1.54). Catalysed by allophanate hydrolase: atzF (GT370_14750).
Biuret <=> Urea-1-carboxylate. Biuret + H2O <=> Urea-1-carboxylate + Ammonia (R05563, EC 3.5.1.84). Catalysed by biuret amidohydrolase: GT370_13070.
Ferulate <=> Feruloyl-CoA. Ferulate + CoA + ATP <=> Feruloyl-CoA + Products of ATP breakdown (R05744, EC 6.2.1.34). Catalysed by trans-feruloyl-CoA synthase: GT370_03470.
N-Cyclohexylformamide <=> Cyclohexyl isocyanide. N-Cyclohexylformamide <=> Cyclohexyl isocyanide + H2O (R05771, EC 4.2.1.103). Catalysed by cyclohexyl-isocyanide hydratase: GT370_17615, GT370_17640.
2,5-Dichloro-carboxymethylenebut-2-en-4-olide <=> 2,5-Dichloro-4-oxohex-2-enedioate. 2,5-Dichloro-carboxymethylenebut-2-en-4-olide + H2O <=> 2,5-Dichloro-4-oxohex-2-enedioate (R06835, EC 3.1.1.45). Catalysed by carboxymethylenebutenolidase: GT370_13185.
1-Hydroxymethylnaphthalene <=> 1-Naphthaldehyde. 1-Hydroxymethylnaphthalene + NAD+ <=> 1-Naphthaldehyde + NADH + H+ (R06917, EC 1.1.1.1). Catalysed by S-(hydroxymethyl)glutathione dehydrogenase / alcohol dehydrogenase: GT370_19870; alcohol dehydrogenase, propanol-preferring: adhP.
(2-Naphthyl)methanol <=> 2-Naphthaldehyde. (2-Naphthyl)methanol + NAD+ <=> 2-Naphthaldehyde + NADH + H+ (R06927, EC 1.1.1.1). Catalysed by S-(hydroxymethyl)glutathione dehydrogenase / alcohol dehydrogenase: GT370_19870; alcohol dehydrogenase, propanol-preferring: adhP.
2-Phenylacetamide <=> Phenylacetic acid. 2-Phenylacetamide + H2O <=> Phenylacetic acid + Ammonia (R02540, EC 3.5.1.4). Catalysed by amidase: GT370_19060.
Phenylacetonitrile <=> Phenylacetic acid. Phenylacetonitrile + 2 H2O <=> Phenylacetic acid + Ammonia (R07855, EC 3.5.5.1). Catalysed by nitrilase: GT370_18750.
Benzonitrile <=> Benzoate. Benzonitrile + 2 H2O <=> Benzoate + Ammonia (R05591, EC 3.5.5.1). Catalysed by nitrilase: GT370_18750.
Benzamide <=> Benzoate. Benzamide + H2O <=> Benzoate + Ammonia (R05590, EC 3.5.1.4). Catalysed by amidase: GT370_19060.
5-Fluoromuconolactone <=> 2-Maleylacetate. 5-Fluoromuconolactone + H2O <=> 2-Maleylacetate + Hydrofluoric acid (R08120, EC 3.1.1.45). Catalysed by carboxymethylenebutenolidase: GT370_13185.
4-Fluoromuconolactone <=> 2-Maleylacetate. 4-Fluoromuconolactone + H2O <=> 2-Maleylacetate + Hydrofluoric acid (R08121, EC 3.1.1.45). Catalysed by carboxymethylenebutenolidase: GT370_13185.
L-Fucono-1,5-lactone <=> L-Fuconate. L-Fucono-1,5-lactone + H2O <=> L-Fuconate (R10689, EC 3.1.1.120). Catalysed by L-fucono-1,5-lactonase: GT370_09090.
2-Dehydro-3-deoxy-L-fuconate <=> 2,4-Diketo-3-deoxy-L-fuconate. 2-Dehydro-3-deoxy-L-fuconate + NAD+ <=> 2,4-Diketo-3-deoxy-L-fuconate + NADH + H+ (R10690, EC 1.1.1.434). Catalysed by 2-dehydro-3-deoxy-L-fuconate 4-dehydrogenase: GT370_05205.
2,3,5-Trichlorodienelactone <=> 2,3,5-Trichloromaleylacetate. 2,3,5-Trichlorodienelactone + H2O <=> 2,3,5-Trichloromaleylacetate (R09136, EC 3.1.1.45). Catalysed by carboxymethylenebutenolidase: GT370_13185.
3-Chloro-2-methyldienelactone <=> 3-Chloro-2-methylmaleylacetate. 3-Chloro-2-methyldienelactone + H2O <=> 3-Chloro-2-methylmaleylacetate (R09220, EC 3.1.1.45). Catalysed by carboxymethylenebutenolidase: GT370_13185.
2-Chloro-5-methyl-cis-dienelactone <=> 2-Chloro-5-methylmaleylacetate. 2-Chloro-5-methyl-cis-dienelactone + H2O <=> 2-Chloro-5-methylmaleylacetate (R09222, EC 3.1.1.45). Catalysed by carboxymethylenebutenolidase: GT370_13185.
beta-L-Fucopyranose <=> L-Fucono-1,5-lactone. beta-L-Fucopyranose + NADP+ <=> L-Fucono-1,5-lactone + NADPH + H+ (R13105, EC 1.1.1.435). Catalysed by L-fucose dehydrogenase: GT370_09085.
3,24-Dioxocholest-4-en-26-oyl-CoA <=> 3-Oxochol-4-en-24-oyl-CoA. 3,24-Dioxocholest-4-en-26-oyl-CoA + CoA <=> 3-Oxochol-4-en-24-oyl-CoA + Propanoyl-CoA (R13467, EC 2.3.1.16). Catalysed by acetyl-CoA acyltransferase: GT370_03120.
3,22-Dioxochol-4-en-24-oyl-CoA <=> 3-Oxopregnene-20-carboxyl-CoA. 3,22-Dioxochol-4-en-24-oyl-CoA + CoA <=> 3-Oxopregnene-20-carboxyl-CoA + Acetyl-CoA (R13471, EC 2.3.1.16). Catalysed by acetyl-CoA acyltransferase: GT370_03120.
3-[(3aS,4S,5R,7aS)-5-Hydroxy-7a-methyl-1-oxooctahydro-1H-inden-4-yl]-3-oxopropanoyl-CoA <=> (3aS,4S,5R,7aS)-5-Hydroxy-7a-methyl-1-oxooctahydro-1H-indene-4-carboxyl-CoA + Acetyl-CoA. 3-[(3aS,4S,5R,7aS)-5-Hydroxy-7a-methyl-1-oxooctahydro-1H-inden-4-yl]-3-oxopropanoyl-CoA + CoA <=> (3aS,4S,5R,7aS)-5-Hydroxy-7a-methyl-1-oxooctahydro-1H-indene-4-carboxyl-CoA + Acetyl-CoA (R13479, EC 2.3.1.16). Catalysed by acetyl-CoA acyltransferase: GT370_03120.
9-Carboxy-6-methyl-3,7-dioxononanoyl-CoA <=> 7-Carboxy-4-methyl-5-oxoheptanoyl-CoA. 9-Carboxy-6-methyl-3,7-dioxononanoyl-CoA + CoA <=> 7-Carboxy-4-methyl-5-oxoheptanoyl-CoA + Acetyl-CoA (R13483, EC 2.3.1.16). Catalysed by acetyl-CoA acyltransferase: GT370_03120.
Carboxyguanidine <=> Urea-1-carboxylate. Carboxyguanidine + H2O <=> Urea-1-carboxylate + Ammonia (R13628, EC 3.5.1.140). Catalysed by carboxyguanidine deiminase: GT370_14725; carboxyguanidine deiminase: GT370_14730.
Triuret <=> 1-Carboxybiuret. Triuret + H2O <=> 1-Carboxybiuret + Ammonia (R13636, EC 3.5.2.-). Catalysed by triuret hydrolase: GT370_13005.

Other genes on the map:
GT370_10945: ribose ABC transporter [K02431; EC 5.1.3.29]
GT370_01945: ferredoxin family 2Fe-2S iron-sulfur cluster binding protein [K04755]
GT370_03465: p-hydroxycinnamoyl CoA hydratase/lyase [K18383; EC 4.1.2.61]
GT370_09080: L-rhamnose mutarotase [K29028; EC 5.1.3.29]

Modules complete in this genome:
Pentose phosphate pathway, non-oxidative phase, fructose-6P => ribose-5P (M00007)
Phosphate acetyltransferase-acetate kinase pathway, acetyl-CoA => acetate (M00579)
CAM (Crassulacean acid metabolism), dark (M00168)
